# Cardiolipin Biosynthesis CL(18:1(9Z)/22:6(4Z,7Z,10Z,13Z,16Z,19Z)/18:0/14:0) (SMP0216280)

Organism: Homo sapiens
Category: Metabolite Pathway / Metabolic

## Reactions among these elements
1. Dihydroxyacetone phosphate + NADH => Glycerol 3-phosphate + NAD; catalysed by Glycerol-3-phosphate dehydrogenase [NAD(+)], cytoplasmic (GPD1)
2. Oleoyl-CoA + Glycerol 3-phosphate => Coenzyme A + LysoPA(18:1(9Z)/0:0); catalysed by Glycerol-3-phosphate acyltransferase (GPAM), glycerol-3-phosphate acyltransferase
3. LysoPA(18:1(9Z)/0:0) + Docosahexaenoyl-CoA => PA(18:1(9Z)/22:6(4Z,7Z,10Z,13Z,16Z,19Z)) + Coenzyme A; catalysed by 1-Acyl-sn-glycerol-3-phosphate acyltransferase epsilon (AGPAT5)
4. Cytidine triphosphate + PA(18:1(9Z)/22:6(4Z,7Z,10Z,13Z,16Z,19Z)) => Pyrophosphate + CDP-DG(18:1(9Z)/22:6(4Z,7Z,10Z,13Z,16Z,19Z)); catalysed by Phosphatidate cytidylyltransferase 2 (CDS2)
5. CDP-DG(18:1(9Z)/22:6(4Z,7Z,10Z,13Z,16Z,19Z)) + Glycerol 3-phosphate => PGP(18:1(9Z)/22:6(4Z,7Z,10Z,13Z,16Z,19Z)) + Cytidine monophosphate; catalysed by CDP-diacylglycerol--glycerol-3-phosphate 3-phosphatidyltransferase, mitochondrial (PGS1)

## Proteins
Glycerol-3-phosphate dehydrogenase [NAD(+)], cytoplasmic (GPD1, P21695); 1-Acyl-sn-glycerol-3-phosphate acyltransferase epsilon (AGPAT5, Q9NUQ2); Phosphatidate cytidylyltransferase 2 (CDS2, O95674); CDP-diacylglycerol--glycerol-3-phosphate 3-phosphatidyltransferase, mitochondrial (PGS1, Q32NB8); Phosphatidylglycerophosphatase and protein-tyrosine phosphatase 1 (PTPMT1, Q8WUK0); Cardiolipin synthase (CRLS1, Q9UJA2); Glycerol-3-phosphate acyltransferase

## Genes in the diagram
GPAM

## Metabolites
CDP-DG(18:0/14:0); CDP-DG(18:1(9Z)/22:6(4Z,7Z,10Z,13Z,16Z,19Z)); Coenzyme A; Cytidine monophosphate; Cytidine triphosphate; Dihydroxyacetone phosphate; Docosahexaenoyl-CoA; Glycerol 3-phosphate; Hydrogen Ion; LysoPA(18:1(9Z)/0:0); NAD; NADH; Oleoyl-CoA; PA(18:1(9Z)/22:6(4Z,7Z,10Z,13Z,16Z,19Z)); PG(16:0/16:0); PGP(18:1(9Z)/22:6(4Z,7Z,10Z,13Z,16Z,19Z)); Phosphate; Pyrophosphate; Water

## Summary
Cardiolipin (CL) is an important component of the inner mitochondrial membrane where it constitutes about 20% of the total lipid composition. It is essential for the optimal function of numerous enzymes that are involved in mitochondrial energy metabolism (Wikipedia). Cardiolipin biosynthesis occurs mainly in the mitochondria, but there also exists an alternative synthesis route for CDP-diacylglycerol that takes place in the endoplasmic reticulum. This second route may supplement this pathway. All membrane-localized enzymes are coloured dark green in the image. First, dihydroxyacetone phosphate (or glycerone phosphate) from glycolysis is used by the cytosolic enzyme glycerol-3-phosphate dehydrogenase [NAD(+)] to synthesize sn-glycerol 3-phosphate. Second, the mitochondrial outer membrane enzyme glycerol-3-phosphate acyltransferase esterifies an acyl-group to the sn-1 position of sn-glycerol 3-phosphate to form 1-acyl-sn-glycerol 3-phosphate (lysophosphatidic acid or LPA). Third, the enzyme 1-acyl-sn-glycerol-3-phosphate acyltransferase converts LPA into phosphatidic acid (PA or 1,2-diacyl-sn-glycerol 3-phosphate) by esterifying an acyl-group to the sn-2 position of the glycerol backbone. PA is then transferred to the inner mitochondrial membrane to continue cardiolipin synthesis. Fourth, magnesium-dependent phosphatidate cytidylyltransferase catalyzes the conversion of PA into CDP-diacylglycerol. Fifth, CDP-diacylglycerol--glycerol-3-phosphate 3-phosphatidyltransferase synthesizes phosphatidylglycerophosphate (PGP). Sixth, phosphatidylglycerophosphatase and protein-tyrosine phosphatase dephosphorylates PGP to form phosphatidylglycerol (PG). Last, cardiolipin synthase catalyzes the synthesis of cardiolipin by transferring a phosphatidyl group from a second CDP-diacylglycerol to PG. It requires a divalent metal cation cofactor.

## References
PMID 16678169, PMID 21173190, PMID 22409430, PMID 16460752, PMID 24549054, PMID 7772607, PMID 14702039, PMID 17974005